Pathway: alpha-Linolenic acid metabolism - Serratia sp. Tan611
KEGG pathway sert00592
Organism: Serratia sp. Tan611 (Prokaryotes > Bacteria > Enterobacteria > Serratia)
Derived from the reference map by orthology, which does not show that the pathway is active here.
Only part of this genome's gene assignments is listed here.
Class: Metabolism > Lipid metabolism

[Reactions]
  3-Oxo-OPC8-CoA => OPC6-CoA. OPC6-CoA + Acetyl-CoA <=> CoA + 3-Oxo-OPC8-CoA (R07891, EC 2.3.1.16). Catalysed by acetyl-CoA acyltransferase: fadA (TAN611_0229), yfcY (TAN611_3367).
  3-Oxo-OPC6-CoA => OPC4-CoA. OPC4-CoA + Acetyl-CoA <=> CoA + 3-Oxo-OPC6-CoA (R07895, EC 2.3.1.16). Catalysed by acetyl-CoA acyltransferase: fadA, yfcY.
  3-Oxo-OPC4-CoA => (+)-7-Isojasmonic acid CoA. (+)-7-Isojasmonic acid CoA + Acetyl-CoA <=> CoA + 3-Oxo-OPC4-CoA (R07899, EC 2.3.1.16). Catalysed by acetyl-CoA acyltransferase: fadA, yfcY.
  Phosphatidylcholine => (9Z,12Z,15Z)-Octadecatrienoic acid. Phosphatidylcholine + H2O <=> 1-Acyl-sn-glycero-3-phosphocholine + (9Z,12Z,15Z)-Octadecatrienoic acid (R07859, EC 3.1.1.4). Catalysed by phospholipase A1/A2: pldA (TAN611_0152).
  Phosphatidylcholine => (9Z,12Z,15Z)-Octadecatrienoic acid. Phosphatidylcholine + H2O <=> 2-Acyl-sn-glycero-3-phosphocholine + (9Z,12Z,15Z)-Octadecatrienoic acid (R07860, EC 3.1.1.32). Catalysed by phospholipase A1/A2: pldA.
